One subsystem of SRR9275018.asm1 (Gibbons-Lab/2021_microbiome_course_data), a genome-scale metabolic model of an organism or community that the file does not name: 11 reactions and 14 genes.
The model file names no subsystems; reactions are grouped by the subsystem or pathway that their identifiers have in BiGG, VMH, KEGG or MetaCyc, so a group may be only a fragment of its pathway.

1. (S)-alpha-hydroxyglutarate dehydrogenase, EC 1.1.1.272, 1.1.1.399
   (S)-2-Hydroxyglutarate + NAD+ <=> 2-Oxoglutarate + H+ + NADH  (cytosol)
   Genes: k141_18_140

2. Glycerate kinase, EC 2.7.1.165, 2.7.1.31
   ATP + (R)-Glycerate => D-Glycerate 2-phosphate + ADP + H+  (cytosol)
   Genes: k141_52_90

3. Homoserine dehydrogenase  NADH   irreversible, EC 1.1.1.3
   L-Aspartate 4-semialdehyde + H+ + NADH => L-Homoserine + NAD+  (cytosol)
   Genes: k141_44_19

4. Phosphoglycerate dehydrogenase, EC 1.1.1.95
   3-Phospho-D-glycerate + NAD+ => 3-Phosphohydroxypyruvate + H+ + NADH  (cytosol)
   Genes: k141_10_92 or k141_18_140 or k141_23_32 or (k141_18_140 and k141_23_32)

5. Phosphoserine transaminase, EC 2.6.1.52
   3-Phosphohydroxypyruvate + L-Glutamate => 2-Oxoglutarate + O-Phospho-L-serine  (cytosol)
   Genes: k141_51_11

6. Phosphoserine phosphatase (L-serine), EC 3.1.3.3
   H2O + O-Phospho-L-serine => Phosphate + L-Serine  (cytosol)
   Genes: k141_19_12 or k141_58_41 or (k141_19_12 and k141_2_170)

7. Glycine hydroxymethyltransferase, reversible, EC 2.1.2.1
   L-Serine + 5,6,7,8-Tetrahydrofolate <=> Glycine + H2O + 5,10-Methylenetetrahydrofolate  (cytosol)
   Genes: k141_39_75

8. L-serine deaminase, EC 4.3.1.15, 4.3.1.17, 4.3.1.19
   L-Serine => Ammonium + Pyruvate  (cytosol)
   Genes: k141_39_60 or k141_8_2

9. Sarcosine oxidase, EC 1.5.3.1
   H2O + O2 + Sarcosine => Formaldehyde + Glycine + Hydrogen peroxide  (cytosol)

10. D-serine deaminase, EC 4.3.1.18
   D-Serine => Ammonium + Pyruvate  (cytosol)
   Genes: k141_39_60

11. L-threonine dehydrogenase, EC 1.1.1.103
   NAD+ + L-Threonine => L-2-Amino-3-oxobutanoate + H+ + NADH  (cytosol)
   Genes: k141_41_194 or k141_51_26

Subsystem: Glycine and Serine Metabolism